Tyrosine metabolism in Fructilactobacillus lindneri
Subsystem of KBase model GCF_001702135.1, a genome-scale metabolic model of Fructilactobacillus lindneri. It holds 3 reactions.
The model file names no subsystems; reactions are grouped by the subsystem or pathway that their identifiers have in BiGG, VMH, KEGG or MetaCyc, so a group may be only a fragment of its pathway.

reaction | equation | compartment | EC | gene rule | PMID
4-fumarylacetoacetate fumarylhydrolase | H+ + Fumarate + Acetoacetate -> H2O + Fumarylacetoacetate | cytosol | 3.7.1.2 | - | -
4-Maleylacetoacetate cis-trans-isomerase | Fumarylacetoacetate -> 4-Maleylacetoacetate | cytosol | 5.2.1.2 | - | -
Homogentisate:oxygen 1,2-oxidoreductase (decyclizing) | H+ + 4-Maleylacetoacetate -> O2 + Homogentisate | cytosol | 1.13.11.5 | - | -